Drug metabolism in Homo sapiens (part 2 of 3)
Subsystem of Generic genome-scale metabolic model of Homo sapiens (lalith747/se23ucab012-imat-metabolic-pipeline), a genome-scale metabolic model of Homo sapiens. It holds 572 reactions and 54 genes.

reaction | equation | compartment | EC | gene rule | PMID
oxidation of pravastatin to 3-hydroxy pravastatin in hepatocytes | H+ + NADPH + O2 + pravastatin => H2O + NADP+ + 3'-S-hydroxy-pravastatin | endoplasmic reticulum | 1.14.13.-, 1.14.14.94 | CYP3A4 or CYP4F2 or CYP4F3 | 9929499, 1680649, 9804052, 11192473
3HPVSitr | 3'-S-hydroxy-pravastatin [endoplasmic reticulum] <=> 3'-S-hydroxy-pravastatin [cytosol] | several | - | - | -
efflux of 3-S-hydroxy-pravastatin into bile | ATP [cytosol] + H2O [cytosol] + 3'-S-hydroxy-pravastatin [cytosol] => ADP [cytosol] + H+ [cytosol] + Pi [cytosol] + 3'-S-hydroxy-pravastatin [extracellular] | several | - | ABCC2 or ABCB11 or ABCG2 | 16714062, 17177112
3-hydroxy pravastatin exit into portal blood | 3'-S-hydroxy-pravastatin [cytosol] <=> 3'-S-hydroxy-pravastatin [extracellular] | several | - | - | 11192473
3HPVSCOAhc | ATP + CoA + 3'-S-hydroxy-pravastatin => AMP + PPi + 3'-S-hydroxy-pravastatin-CoA | cytosol | - | - | -
3HPVSCOAitm | 3'-S-hydroxy-pravastatin-CoA [mitochondria] <=> 3'-S-hydroxy-pravastatin-CoA [cytosol] | several | - | - | -
3HPVSCOAitx | 3'-S-hydroxy-pravastatin-CoA [cytosol] <=> 3'-S-hydroxy-pravastatin-CoA [peroxisome] | several | - | - | -
acyl-CoA oxidase | 2 CoA + 2 H2O + 2 NAD+ + O2 + 3'-S-hydroxy-pravastatin-CoA => 2 acetyl-CoA + 2 H+ + 2 H2O2 + 2 NADH + 3'-S-hydroxy-pravastatin-tetranor-CoA | peroxisome | 1.3.3.6, 4.2.1.17, 1.1.1.35, 2.3.1.16 | ACAA1 or EHHADH or HSD17B4 or ACOX1 | 1680649
oxidation of pravastatin to desacyl pravastatin in hepatocytes | 6 H+ + NADPH + 5 SAH + pravastatin => 2 H2O + NADP+ + 5 SAM + desacyl dehydro-pravastatin | endoplasmic reticulum | 1.14.13.- | CYP3A4 | 9929499, 1680649, 9804052, 11192474
DSPVSitr | desacyl dehydro-pravastatin [endoplasmic reticulum] <=> desacyl dehydro-pravastatin [cytosol] | several | - | - | -
efflux of desacyl dehydro-pravastatin into bile | ATP [cytosol] + H2O [cytosol] + desacyl dehydro-pravastatin [cytosol] => ADP [cytosol] + H+ [cytosol] + Pi [cytosol] + desacyl dehydro-pravastatin [extracellular] | several | - | ABCC2 or ABCB11 or ABCG2 | 16714062, 17177112
exit of desacyl dehydro-pravastatin into hepatic vein | desacyl dehydro-pravastatin [cytosol] <=> desacyl dehydro-pravastatin [extracellular] | several | - | - | 1680649, 11192473, 9804052, 16714062, 18563955
glucuronidation of pravastatin in hepatocytes | UDP-glucuronate + pravastatin => H+ + UDP + pravastatin glucuronide | endoplasmic reticulum | - | - | 1680649, 11950779
PVSGLUCitr | pravastatin glucuronide [endoplasmic reticulum] <=> pravastatin glucuronide [cytosol] | several | - | - | -
efflux of pravastatin glucuronide into bile | ATP [cytosol] + H2O [cytosol] + pravastatin glucuronide [cytosol] => ADP [cytosol] + H+ [cytosol] + Pi [cytosol] + pravastatin glucuronide [extracellular] | several | - | ABCC2 or ABCB11 or ABCG2 | 16714062, 17177112
exit of pravastatin glucuronide into hepatic vein | pravastatin glucuronide [cytosol] <=> pravastatin glucuronide [extracellular] | several | - | - | 1680649, 11192473, 9804052, 16714062, 18563955
formation of triol metabolite of pravastatin in hepatocytes | 2 H+ + 2 NADPH + 2 O2 + pravastatin => H2O2 + 2 NADP+ + triol metabolite of pravastatin | endoplasmic reticulum | 1.14.13.- | CYP3A4 | 9929499, 1680649, 9804052, 11192474
cytochrome P450 | H+ + NADPH + O2 + triol metabolite of pravastatin => 2 H2O + NADP+ + 3-keto-5,6,-dihydroxy-pravastatin | endoplasmic reticulum | 1.14.13.- | CYP3A4 | 9929499, 1680649, 9804052, 11192474
56DHPVSitr | 3-keto-5,6,-dihydroxy-pravastatin [endoplasmic reticulum] <=> 3-keto-5,6,-dihydroxy-pravastatin [cytosol] | several | - | - | -
efflux of 3-keto-5,6,-dihydroxy-pravastatin into bile | ATP [cytosol] + H2O [cytosol] + 3-keto-5,6,-dihydroxy-pravastatin [cytosol] => ADP [cytosol] + H+ [cytosol] + Pi [cytosol] + 3-keto-5,6,-dihydroxy-pravastatin [extracellular] | several | - | ABCC2 or ABCB11 or ABCG2 | 16714062, 17177112
exit of 3-keto-5,6,-dihydroxy-pravastatin into hepatic vein | 3-keto-5,6,-dihydroxy-pravastatin [cytosol] <=> 3-keto-5,6,-dihydroxy-pravastatin [extracellular] | several | - | - | 1680649, 11192473, 9804052, 16714062, 18563955
TRIPVSitr | triol metabolite of pravastatin [endoplasmic reticulum] <=> triol metabolite of pravastatin [cytosol] | several | - | - | -
efflux of triol metabolite of pravastatin into bile | ATP [cytosol] + H2O [cytosol] + triol metabolite of pravastatin [cytosol] => ADP [cytosol] + H+ [cytosol] + Pi [cytosol] + triol metabolite of pravastatin [extracellular] | several | - | ABCC2 or ABCB11 or ABCG2 | 16714062, 17177112
exit of triol metabolite of pravastatin into hepatic vein | triol metabolite of pravastatin [cytosol] <=> triol metabolite of pravastatin [extracellular] | several | - | - | 1680649, 11192473, 9804052, 16714062, 18563955
efflux of pitavastatin by BCRP from the enterocytes into lumen | ATP [cytosol] + H2O [cytosol] + pitavastatin [cytosol] => ADP [cytosol] + H+ [cytosol] + Pi [cytosol] + pitavastatin [extracellular] | several | 7.6.2.2 | ABCG2 | -
efflux of pitavastatin from enterocytes into portal blood | pitavastatin [cytosol] <=> pitavastatin [extracellular] | several | - | - | 17721009, 17657716, 17086094
PTVSTitr | pitavastatin [cytosol] <=> pitavastatin [endoplasmic reticulum] | several | - | - | -
glucuronidation of pitavastatin in hepatocytes | UDP-glucuronate + pitavastatin => UDP + pitavastatin-glucuronide | endoplasmic reticulum | 2.4.1.17 | UGT1A6 or UGT2B7 or UGT1A1 or UGT1A3 or UGT1A4 | 12519692, 15801541, 11950779
pitavastatin acyl glucuronide lactonisation | pitavastatin-glucuronide => glucuronate + pitavastatin-lactone | endoplasmic reticulum | - | - | 12519692, 15801541, 11950779
hydrolysis of latone to free acid form of pitavastatin in hepatocytes | H2O + pitavastatin-lactone => H+ + pitavastatin | endoplasmic reticulum | 3.1.1.2 | PON3 | 12519692, 15801541, 11950779
oxidation of pitavastatin to pitavastatin-M13 in hepatocytes | H+ + NADPH + O2 + pitavastatin => H2O + NADP+ + pitavastatin-M13 | endoplasmic reticulum | 1.14.13.-, 1.14.14.1 | CYP2C9 or CYP2C8 | 12519692, 10077432
PTVSTM13itr | pitavastatin-M13 [endoplasmic reticulum] <=> pitavastatin-M13 [cytosol] | several | - | - | -
PTVSTM13te | pitavastatin-M13 [cytosol] <=> pitavastatin-M13 [extracellular] | several | - | - | -
oxidation of pitavastatin to pitavastatin-M3 in hepatocytes | H+ + NADPH + O2 + pitavastatin => 2 H2O + NADP+ + pitavastatin-M3 | endoplasmic reticulum | 1.14.13.- | CYP3A4 | 12519692, 10077432
PTVSTM3itr | pitavastatin-M3 [cytosol] <=> pitavastatin-M3 [endoplasmic reticulum] | several | - | - | -
PTVSTLACitr | pitavastatin-lactone [endoplasmic reticulum] <=> pitavastatin-lactone [cytosol] | several | - | - | -
exit of pravastatin-lactone into hepatic vein | pitavastatin-lactone [cytosol] <=> pitavastatin-lactone [extracellular] | several | - | - | 12519692, 22356292
efflux of fluvastatin into bile for excretion into faeces | ATP [cytosol] + H2O [cytosol] + fluvastatin [cytosol] => ADP [cytosol] + H+ [cytosol] + Pi [cytosol] + fluvastatin [extracellular] | several | - | - | 16046661, 16026004, 11368292
efflux of fluvastatin from enterocytes into portal blood | fluvastatin [cytosol] <=> fluvastatin [extracellular] | several | - | - | 11368292
threo isomer formation of fluvastatin | fluvastatin => threo-isomer of fluvastain | cytosol | - | - | 8104114
exit of threo-isomer of fluvastain into hepatic vein for excretion in urine | threo-isomer of fluvastain [cytosol] <=> threo-isomer of fluvastain [extracellular] | several | - | - | 8104114, 11368292
FVSitx | fluvastatin [cytosol] <=> fluvastatin [peroxisome] | several | - | - | -
formation of deoxy-fluvastatin-dinor | CoA + H2O + NAD+ + fluvastatin => acetyl-CoA + H+ + H2O2 + NADH + deoxy-fluvastatin-dinor | peroxisome | 1.3.3.6, 4.2.1.17, 1.1.1.35, 2.3.1.16 | ACAA1 or EHHADH or HSD17B4 or ACOX1 | 9804052, 8104114
DEOXFVSitx | deoxy-fluvastatin-dinor [cytosol] <=> deoxy-fluvastatin-dinor [peroxisome] | several | - | - | -
FVSCOAhc | ATP + CoA + fluvastatin => AMP + PPi + fluvastatin-CoA form | cytosol | - | - | -
FVSCOAitx | fluvastatin-CoA form [cytosol] <=> fluvastatin-CoA form [peroxisome] | several | - | - | -
acyl-CoA oxidase (fluvastatin-CoA form) | 4 CoA + 2 FAD + 2 H2O + 4 NAD+ + NADPH + fluvastatin-CoA form => 4 acetyl-CoA + 2 FADH2 + 3 H+ + 4 NADH + NADP+ + des-isoproylpropionic-acid-fluvastatin-CoA | peroxisome | 1.3.3.6, 4.2.1.17, 1.1.1.35, 2.3.1.16, 1.14.13.- | ACAA1 or EHHADH or HSD17B4 or CYP2C9 or ACOX1 | 9804052, 8104114
PROFVSCOAitx | des-isoproylpropionic-acid-fluvastatin-CoA [peroxisome] <=> des-isoproylpropionic-acid-fluvastatin-CoA [cytosol] | several | - | - | -
SAM to SAH conversion | H2O + 2 SAM + des-isoproylpropionic-acid-fluvastatin-CoA => CoA + 3 H+ + 2 SAH + des-isoproylpropionic-acid-fluvastatin | cytosol | - | - | 9804052, 8104114
exit of des-isoproylpropionic-acid-fluvastatin into hepatic vein | des-isoproylpropionic-acid-fluvastatin [cytosol] <=> des-isoproylpropionic-acid-fluvastatin [extracellular] | several | - | - | 8104114, 11368292
FVSitr | fluvastatin [cytosol] <=> fluvastatin [endoplasmic reticulum] | several | - | - | -
oxidation of fluvastatin to 5-hydroxy-fluvastatin in hepatocytes | H+ + NADPH + O2 + fluvastatin => H2O + NADP+ + 5-hydroxy-fluvastatin | endoplasmic reticulum | 1.14.13.-, 1.14.14.1 | CYP2D6 or CYP2C9 or CYP2C8 or CYP3A4 | 10064574, 11368292, 8104114, 9804052
glucuronidation of 5-hydroxy-fluvastatin | UDP-glucuronate + 5-hydroxy-fluvastatin => H+ + UDP + 5-hydroxy-fluvastatin-glucuronide | endoplasmic reticulum | - | - | 8104114
5OHFVSGLUitr | 5-hydroxy-fluvastatin-glucuronide [cytosol] <=> 5-hydroxy-fluvastatin-glucuronide [endoplasmic reticulum] | several | - | - | -
glucuronidation of 6-hydroxy-fluvastatin | UDP-glucuronate + 5-hydroxy-fluvastatin => H+ + UDP + 6-hydroxy-fluvastatin-glucuronide | endoplasmic reticulum | - | - | 8104114
6OHFVSGLUitr | 6-hydroxy-fluvastatin-glucuronide [cytosol] <=> 6-hydroxy-fluvastatin-glucuronide [endoplasmic reticulum] | several | - | - | -
5OHFVSitr | 5-hydroxy-fluvastatin [endoplasmic reticulum] <=> 5-hydroxy-fluvastatin [cytosol] | several | - | - | -
efflux of 5-hydroxy-fluvastatin into bile for excretion into faeces | ATP [cytosol] + H2O [cytosol] + 5-hydroxy-fluvastatin [cytosol] => ADP [cytosol] + H+ [cytosol] + Pi [cytosol] + 5-hydroxy-fluvastatin [extracellular] | several | - | - | 16046661, 16026004, 11368292
oxidation of fluvastatin to 6-hydroxy-fluvastatin in hepatocytes | H+ + NADPH + O2 + fluvastatin => H2O + NADP+ + 6-hydroxy-fluvastatin | endoplasmic reticulum | 1.14.13.- | CYP2C9 | 10064574, 11368292, 8104114, 9804052
6OHFVSitr | 6-hydroxy-fluvastatin [cytosol] <=> 6-hydroxy-fluvastatin [endoplasmic reticulum] | several | - | - | -
oxidation of fluvastatin to N-desisopropyl-fluvastatin in hepatocytes | 4 H+ + NADPH + O2 + 3 SAH + fluvastatin => H2O2 + NADP+ + 3 SAM + N-desisopropyl-fluvastatin | endoplasmic reticulum | 1.14.13.- | CYP2C9 | 10064574, 11368292, 8104114, 9804052
DESFVSitr | N-desisopropyl-fluvastatin [cytosol] <=> N-desisopropyl-fluvastatin [endoplasmic reticulum] | several | - | - | -
glucuronidation of fluvastatin | UDP-glucuronate + fluvastatin => UDP + fluvstatin-glucuronide | endoplasmic reticulum | - | - | 15801541, 11950779, 8104114
fluvastatin acyl glucuronide lactonisation | fluvstatin-glucuronide => glucuronate + trans-lactone-fluvastatin | endoplasmic reticulum | - | - | 15801541, 11950779, 8104114
hydrolysis of lactone to fluvastatin in hepatocytes | H2O + trans-lactone-fluvastatin => H+ + fluvastatin | endoplasmic reticulum | - | - | 15801541, 11950779, 8104114
TLACFVSitr | trans-lactone-fluvastatin [endoplasmic reticulum] <=> trans-lactone-fluvastatin [cytosol] | several | - | - | -
exit of trans-lactone-fluvastatin into hepatic vein for excretion in urine | trans-lactone-fluvastatin [cytosol] <=> trans-lactone-fluvastatin [extracellular] | several | - | - | 8104114, 11368292
efflux of cerivastatin by P-gp or BCRP from the enterocytes into lumen | ATP [cytosol] + H2O [cytosol] + cerivastatin [cytosol] => ADP [cytosol] + H+ [cytosol] + Pi [cytosol] + cerivastatin [extracellular] | several | 7.6.2.2 | ABCB1 or ABCG2 | 20103563
cerivastatin uptake by hepatocytes by active transport | ATP [cytosol] + H2O [cytosol] + cerivastatin [extracellular] => ADP [cytosol] + H+ [cytosol] + Pi [cytosol] + cerivastatin [cytosol] | several | - | - | 10976657
cerivastatin uptake by enterocytes | cerivastatin [extracellular] <=> cerivastatin [cytosol] | several | - | - | 10976657
CRVSitr | cerivastatin [cytosol] <=> cerivastatin [endoplasmic reticulum] | several | - | - | -
demethylation of cerivastatin to M1 in hepatocytes | 2 H+ + NADPH + O2 + SAH + cerivastatin => H2O2 + NADP+ + SAM + cerivastatin-M1 | endoplasmic reticulum | 1.14.14.1, 1.14.13.- | CYP2C8 or CYP3A4 | 12433802, 9172950, 10976657, 20739906, 9804052, 11129127
hydroxylation of cerivastatin-M1 to M24 in hepatocytes | H+ + NADPH + O2 + cerivastatin-M1 => H2O + NADP+ + cerivastatin-M24 | endoplasmic reticulum | 1.14.14.1, 1.14.13.- | CYP2C8 or CYP3A4 | 10976657, 12433802, 9172950, 10976657, 20739906, 9804052, 11129127
CRVSM24itr | cerivastatin-M24 [endoplasmic reticulum] <=> cerivastatin-M24 [cytosol] | several | - | - | -
efflux of cerivastatin-M24 into bile | ATP [cytosol] + H2O [cytosol] + cerivastatin-M24 [cytosol] => ADP [cytosol] + H+ [cytosol] + Pi [cytosol] + cerivastatin-M24 [extracellular] | several | 7.6.2.2 | ABCG2 | -
exit of cerivastatin-M24 into hepatic vein | cerivastatin-M24 [cytosol] <=> cerivastatin-M24 [extracellular] | several | - | - | 10976657
glucuronidation of cerivastatin-M1 | UDP-glucuronate + cerivastatin-M1 => UDP + cerivastatin-M1-glucuronide | endoplasmic reticulum | 2.4.1.17 | UGT1A1 or UGT1A3 | 9172950, 11950779, 15801541
beta-glucuronidase of cerivastatin-M1-glucuronide to M1 form | H2O + cerivastatin-M1-glucuronide => glucuronate + H+ + cerivastatin-M1 | endoplasmic reticulum | 3.2.1.31 | - | 9172950, 11950779, 15801541
spontaneous lactonisation of cerivastatin-M1 acyl glucuronide | cerivastatin-M1-glucuronide => glucuronate + cerivastatin-M22 | endoplasmic reticulum | - | - | 9172950, 11950779, 15801541
CRVSM22itr | cerivastatin-M22 [endoplasmic reticulum] <=> cerivastatin-M22 [cytosol] | several | - | - | -
hydrolysis of cerivastatin-M22 (lactone) to M1 | H2O + cerivastatin-M22 => H+ + cerivastatin-M1 | cytosol | - | - | 9172950, 11950779, 15801541
exit of cerivastatin-M1 into hepatic vein | cerivastatin-M1 [cytosol] <=> cerivastatin-M1 [extracellular] | several | - | - | 10976657
efflux of cerivastatin-M1 into bile | ATP [cytosol] + H2O [cytosol] + cerivastatin-M1 [cytosol] => ADP [cytosol] + H+ [cytosol] + Pi [cytosol] + cerivastatin-M1 [extracellular] | several | 7.6.2.2 | ABCG2 | -
hydroxylation of cerivastatin to M23 in hepatocytes | H+ + NADPH + O2 + cerivastatin => H2O + NADP+ + cerivastatin-M23 | endoplasmic reticulum | 1.14.14.1 | CYP2C8 | 12433802, 9172950, 10976657, 20739906, 9804052, 11129127
demethylation of cerivastatin-M23 to M24 in hepatocytes | 2 H+ + NADPH + O2 + SAH + cerivastatin-M23 => H2O2 + NADP+ + SAM + cerivastatin-M24 | endoplasmic reticulum | 1.14.14.1, 1.14.13.- | CYP2C8 or CYP3A4 | 10976657, 12433802, 9172950, 10976657, 20739906, 9804052, 11129127
glucuronidation of cerivastatin-M23 | UDP-glucuronate + cerivastatin-M23 => UDP + cerivastatin-M23-glucuronide | endoplasmic reticulum | 2.4.1.17 | UGT1A1 or UGT1A3 | 9172950, 11950779, 15801541
beta-glucuronidase of cerivastatin-M23-glucuronide to M23 form | H2O + cerivastatin-M23-glucuronide => glucuronate + H+ + cerivastatin-M23 | endoplasmic reticulum | 3.2.1.31 | - | 9172950, 11950779, 15801541
spontaneous lactonisation of cerivastatin-M23 acyl glucuronide | cerivastatin-M23-glucuronide => glucuronate + cerivastatin-M31 | endoplasmic reticulum | - | - | 9172950, 11950779, 15801541
CRVSM31itr | cerivastatin-M31 [cytosol] <=> cerivastatin-M31 [endoplasmic reticulum] | several | - | - | -
conversion of lactone to acid form of atorvastatin in hepatocytes | H2O + atorvastatin-lactone => H+ + atorvastatin-acid | cytosol | 3.1.1.2 | PON3 | 11038166, 14531725, 11950779
uptake of atorvastatin by enterocytes by MCT1 | H+ [extracellular] + atorvastatin-acid [extracellular] <=> H+ [cytosol] + atorvastatin-acid [cytosol] | several | - | SLC16A1 | 10751037, 14695265, 9639576
passive diffusion of atorvastatin into enterocytes | atorvastatin-acid [extracellular] <=> atorvastatin-acid [cytosol] | several | - | - | 21710988, 14531725
efflux of atorvastatin acid by P-gp from the enterocytes into lumen | ATP [cytosol] + H2O [cytosol] + atorvastatin-acid [cytosol] => ADP [cytosol] + H+ [cytosol] + Pi [cytosol] + atorvastatin-acid [extracellular] | several | 7.6.2.2 | ABCB1 | 10751037, 15616150
lactonization of atorvastatin in hepatocytes | ATP + atorvastatin-acid => AMP + PPi + atorvastatin-lactone | cytosol | - | - | 11038166, 14531725, 11950779
passive diffusion of atorvastatin lactone into hepatocytes | atorvastatin-lactone [extracellular] <=> atorvastatin-lactone [cytosol] | several | - | - | 21710988, 14531725
efflux of atorvastatin lactone by P-gp from the enterocytes into lumen | ATP [cytosol] + H2O [cytosol] + atorvastatin-lactone [cytosol] => ADP [cytosol] + H+ [cytosol] + Pi [cytosol] + atorvastatin-lactone [extracellular] | several | 7.6.2.2 | ABCB1 | 15616150
ATVLACitr | atorvastatin-lactone [cytosol] <=> atorvastatin-lactone [endoplasmic reticulum] | several | - | - | -
cytochrome P450 (atorvastatin-lactone) | H+ + NADPH + O2 + atorvastatin-lactone => H2O + NADP+ + 2-hydroxy-atorvastatin-lactone / ortho-hydroxy-atorvastatin lactone | endoplasmic reticulum | 1.14.13.-, 1.14.14.1 | CYP3A5 or CYP3A4 | 14531725, 9804052, 12036392, 15998357, 16388406, 18720283
glucuronidation of 2-hydroxy-atorvastatin-lactone in hepatocytes | UDP-glucuronate + 2-hydroxy-atorvastatin-lactone / ortho-hydroxy-atorvastatin lactone => H+ + UDP + 2-hydroxy-atorvastatin-lactone-glucuronide | endoplasmic reticulum | 2.4.1.17 | UGT1A3 or UGT1A4 | 17470524, 16258024
2HATVLACGLUCitr | 2-hydroxy-atorvastatin-lactone-glucuronide [endoplasmic reticulum] <=> 2-hydroxy-atorvastatin-lactone-glucuronide [cytosol] | several | - | - | -
efflux of 2-hydroxy-atorvastatin-lactone-glucuronide into bile | ATP [cytosol] + H2O [cytosol] + 2-hydroxy-atorvastatin-lactone-glucuronide [cytosol] => ADP [cytosol] + H+ [cytosol] + Pi [cytosol] + 2-hydroxy-atorvastatin-lactone-glucuronide [extracellular] | several | - | ABCC2 or ABCB1 | 17470524, 16258024
cytochrome P450 (atorvastatin-lactone) | H+ + NADPH + O2 + atorvastatin-lactone => H2O + NADP+ + 4-hydroxy-atorvastatin-lactone / para-hydroxy-atorvastatin lactone | endoplasmic reticulum | 1.14.13.-, 1.14.14.1 | CYP3A5 or CYP3A4 | 14531725, 9804052, 12036392, 15998357, 16388406, 18720283
4HATVLACitr | 4-hydroxy-atorvastatin-lactone / para-hydroxy-atorvastatin lactone [endoplasmic reticulum] <=> 4-hydroxy-atorvastatin-lactone / para-hydroxy-atorvastatin lactone [cytosol] | several | - | - | -
conversion of 4-hydroxy-atorvastatin-lactone to its acid form in hepatocytes | H2O + 4-hydroxy-atorvastatin-lactone / para-hydroxy-atorvastatin lactone => H+ + 4-hydroxy-atorvastatin-acid / para-hydroxy-atorvastatin acid | cytosol | 3.1.1.2 | PON3 | 11038166, 14531725, 11950779
efflux of 4-hydroxy-atorvastatin-acid into bile | ATP [cytosol] + H2O [cytosol] + 4-hydroxy-atorvastatin-acid / para-hydroxy-atorvastatin acid [cytosol] => ADP [cytosol] + H+ [cytosol] + Pi [cytosol] + 4-hydroxy-atorvastatin-acid / para-hydroxy-atorvastatin acid [extracellular] | several | - | ABCC2 or ABCB1 | 17470524, 16258024
efflux of 4-hydroxy-atorvastatin-acid into portal blood | 4-hydroxy-atorvastatin-acid / para-hydroxy-atorvastatin acid [cytosol] <=> 4-hydroxy-atorvastatin-acid / para-hydroxy-atorvastatin acid [extracellular] | several | - | - | 14531725, 9804052, 12036392, 18720283
conversion of 4-hydroxy-atorvastatin-lactone to its acid form in hepatocytes | ATP + 4-hydroxy-atorvastatin-acid / para-hydroxy-atorvastatin acid => AMP + PPi + 4-hydroxy-atorvastatin-lactone / para-hydroxy-atorvastatin lactone | cytosol | - | - | 11038166, 14531725, 11950779
efflux of 4-hydroxy-atorvastatin-lactone into bile | ATP [cytosol] + H2O [cytosol] + 4-hydroxy-atorvastatin-lactone / para-hydroxy-atorvastatin lactone [cytosol] => ADP [cytosol] + H+ [cytosol] + Pi [cytosol] + 4-hydroxy-atorvastatin-lactone / para-hydroxy-atorvastatin lactone [extracellular] | several | - | ABCC2 or ABCB1 | 17470524, 16258024
efflux of 4-hydroxy-atorvastatin-lactone into portal blood | 4-hydroxy-atorvastatin-lactone / para-hydroxy-atorvastatin lactone [cytosol] <=> 4-hydroxy-atorvastatin-lactone / para-hydroxy-atorvastatin lactone [extracellular] | several | - | - | 14531725, 9804052, 12036392, 18720283
4HATVACIDitr | 4-hydroxy-atorvastatin-acid / para-hydroxy-atorvastatin acid [endoplasmic reticulum] <=> 4-hydroxy-atorvastatin-acid / para-hydroxy-atorvastatin acid [cytosol] | several | - | - | -
UDP glucuronosyltransferase (atorvastatin-lactone) | UDP-glucuronate + atorvastatin-lactone => H+ + UDP + atorvastatin-lactone-ether-glucuronide / G3 | endoplasmic reticulum | 2.4.1.17 | UGT2B7 or UGT1A1 or UGT1A8 or UGT1A3 or UGT1A4 | 17470524
atorvastatin-lactone-ether... hydrolysis | H2O + atorvastatin-lactone-ether-glucuronide / G3 => glucuronate + atorvastatin-lactone | endoplasmic reticulum | - | - | 17470524
ATVACIDitr | atorvastatin-acid [cytosol] <=> atorvastatin-acid [endoplasmic reticulum] | several | - | - | -
oxidation of atorvastatin acid to 2-hydroxy-atorvastatin-acid in hepatocytes | H+ + NADPH + O2 + atorvastatin-acid => H2O + NADP+ + 2-hydroxy-atorvastatin-acid / ortho-hydroxy-atorvastatin acid | endoplasmic reticulum | 1.14.13.-, 1.14.14.1 | CYP3A5 or CYP2C8 or CYP3A4 | 14531725, 9804052, 12036392, 15998357, 16388406, 18720283
glucuronidation of 2-hydroxy-atorvastatin-acid in hepatocytes | UDP-glucuronate + 2-hydroxy-atorvastatin-acid / ortho-hydroxy-atorvastatin acid => UDP + 2-hydroxy-atorvastatin-acyl-glucuronide | endoplasmic reticulum | 2.4.1.17 | UGT1A3 or UGT1A4 | 17470524, 16258024
2HATVACIDGLUCitr | 2-hydroxy-atorvastatin-acyl-glucuronide [endoplasmic reticulum] <=> 2-hydroxy-atorvastatin-acyl-glucuronide [cytosol] | several | - | - | -
efflux of 2-hydroxy-atorvastatin-acyl-glucuronide into bile | ATP [cytosol] + H2O [cytosol] + 2-hydroxy-atorvastatin-acyl-glucuronide [cytosol] => ADP [cytosol] + H+ [cytosol] + Pi [cytosol] + 2-hydroxy-atorvastatin-acyl-glucuronide [extracellular] | several | - | ABCC2 or ABCB1 | 17470524, 16258024
2HATVACIDitr | 2-hydroxy-atorvastatin-acid / ortho-hydroxy-atorvastatin acid [endoplasmic reticulum] <=> 2-hydroxy-atorvastatin-acid / ortho-hydroxy-atorvastatin acid [cytosol] | several | - | - | -
conversion of 2-hydroxy-atorvastatin-acid to its lactone form in hepatocytes | ATP + 2-hydroxy-atorvastatin-acid / ortho-hydroxy-atorvastatin acid => AMP + PPi + 2-hydroxy-atorvastatin-lactone / ortho-hydroxy-atorvastatin lactone | cytosol | - | - | 11038166, 14531725, 11950779
conversion of 2-hydroxy-atorvastatin-lactone to its acid form in hepatocytes | H2O + 2-hydroxy-atorvastatin-lactone / ortho-hydroxy-atorvastatin lactone => H+ + 2-hydroxy-atorvastatin-acid / ortho-hydroxy-atorvastatin acid | cytosol | 3.1.1.2 | PON3 | 11038166, 14531725, 11950779
efflux of 2-hydroxy-atorvastatin-acid into bile | ATP [cytosol] + H2O [cytosol] + 2-hydroxy-atorvastatin-acid / ortho-hydroxy-atorvastatin acid [cytosol] => ADP [cytosol] + H+ [cytosol] + Pi [cytosol] + 2-hydroxy-atorvastatin-acid / ortho-hydroxy-atorvastatin acid [extracellular] | several | - | ABCC2 or ABCB1 | 17470524, 16258024
efflux of 2-hydroxy-atorvastatin-acid into portal blood | 2-hydroxy-atorvastatin-acid / ortho-hydroxy-atorvastatin acid [cytosol] <=> 2-hydroxy-atorvastatin-acid / ortho-hydroxy-atorvastatin acid [extracellular] | several | - | - | 14531725, 9804052, 12036392, 18720283
efflux of 2-hydroxy-atorvastatin-lactone into bile | ATP [cytosol] + H2O [cytosol] + 2-hydroxy-atorvastatin-lactone / ortho-hydroxy-atorvastatin lactone [cytosol] => ADP [cytosol] + H+ [cytosol] + Pi [cytosol] + 2-hydroxy-atorvastatin-lactone / ortho-hydroxy-atorvastatin lactone [extracellular] | several | - | ABCC2 or ABCB1 | 17470524, 16258024
efflux of 2-hydroxy-atorvastatin-lactone into portal blood | 2-hydroxy-atorvastatin-lactone / ortho-hydroxy-atorvastatin lactone [cytosol] <=> 2-hydroxy-atorvastatin-lactone / ortho-hydroxy-atorvastatin lactone [extracellular] | several | - | - | 14531725, 9804052, 12036392, 18720283
oxidation of atorvastatin acid to 4-hydroxy-atorvastatin-acid in hepatocytes | H+ + NADPH + O2 + atorvastatin-acid => H2O + NADP+ + 4-hydroxy-atorvastatin-acid / para-hydroxy-atorvastatin acid | endoplasmic reticulum | 1.14.13.-, 1.14.14.1 | CYP3A5 or CYP2C8 or CYP3A4 | 14531725, 9804052, 12036392, 15998357, 16388406, 18720283
UDP glucuronosyltransferase (atorvastatin-acid) | UDP-glucuronate + atorvastatin-acid => UDP + atorvastatin-acyl-glucuronide / G2 | endoplasmic reticulum | 2.4.1.17 | UGT2B7 or UGT1A1 or UGT1A8 or UGT1A3 or UGT1A4 | 17470524
spontaneous conversion of glucuronide (G2) to lactone form of atorvastatin | atorvastatin-acyl-glucuronide / G2 => glucuronate + atorvastatin-lactone | endoplasmic reticulum | - | - | 17470524
UDP glucuronosyltransferase (atorvastatin-acid) | 2 UDP-glucuronate + atorvastatin-acid => 2 H+ + 2 UDP + atorvastatin-ether-glucuronide -G1 | endoplasmic reticulum | 2.4.1.17 | UGT1A9 or UGT1A3 or UGT1A4 | 17470524
atorvastatin-ether-glucuronide -G1 hydrolysis | 2 H2O + atorvastatin-ether-glucuronide -G1 => 2 glucuronate + atorvastatin-acid | endoplasmic reticulum | - | - | 17470524
uptake of torasemide into hepatocytes via OAT1 | AKG [cytosol] + Na+ [extracellular] + Torasemide [extracellular] <=> AKG [extracellular] + Na+ [cytosol] + Torasemide [cytosol] | several | - | SLC22A6 | 15039295, 16934049, 15592327, 10919840
uptake of torasemide into enterocytes via diffusion | Torasemide [extracellular] <=> Torasemide [cytosol] | several | - | - | -
TMDitr | Torasemide [cytosol] <=> Torasemide [endoplasmic reticulum] | several | - | - | -
tolyl methylhydroxylation of torasemide in hepatocytes | H+ + NADPH + O2 + Torasemide => H2O + NADP+ + Torasemide-M1 | endoplasmic reticulum | 1.14.13.- | CYP2C9 | 7891318, 9474471, 15592327, 16969365, 19442083
oxidation of torasemide-M1 to M5 in hepatocytes | O2 + Torasemide-M1 => H+ + H2O + Torasemide-M5 | endoplasmic reticulum | 1.14.13.- | CYP2C9 | 7891318, 9474471, 15592327, 16969365, 19442083
TMDM5itr | Torasemide-M5 [cytosol] <=> Torasemide-M5 [endoplasmic reticulum] | several | - | - | -
TMDM1itr | Torasemide-M1 [endoplasmic reticulum] <=> Torasemide-M1 [cytosol] | several | - | - | -
hydroxylation of torasemide to torasemide-M3 in hepatocytes | H+ + NADPH + O2 + Torasemide => H2O + NADP+ + Torasemide-M3 | endoplasmic reticulum | - | - | 7891318, 9474471, 15592327, 16969365, 19442083
TMDM3itr | Torasemide-M3 [cytosol] <=> Torasemide-M3 [endoplasmic reticulum] | several | - | - | -
efflux of losartan by P-gp from the enterocytes into lumen | ATP [cytosol] + H2O [cytosol] + Losartan [cytosol] => ADP [cytosol] + H+ [cytosol] + Pi [cytosol] + Losartan [extracellular] | several | 7.6.2.2 | ABCB1 | 20103563
uptake of losartan via diffusion into enterocytes | Losartan [extracellular] <=> Losartan [cytosol] | several | - | - | 10725273, 18824524
LSTNitr | Losartan [cytosol] <=> Losartan [endoplasmic reticulum] | several | - | - | -
oxidation of losartan to active metabolite EXP3174 (M6) in hepatocytes | O2 + Losartan => H+ + H2O + Losartan-E3174/ losartan-M6 | endoplasmic reticulum | 1.14.13.- | CYP2C9 or CYP3A4 | 16029066, 7736913, 1352222, 8529329, 7736926, 11408373
glucuronidation of losartan-M6 to losartan-M4 in hepatocytes | UDP-glucuronate + Losartan-E3174/ losartan-M6 => UDP + Losartan-M4 (glucuronide derivative) | endoplasmic reticulum | - | - | 16029066, 1352222, 18378273
LSTNM4itr | Losartan-M4 (glucuronide derivative) [cytosol] <=> Losartan-M4 (glucuronide derivative) [endoplasmic reticulum] | several | - | - | -
LST4EXPitr | Losartan-E3174/ losartan-M6 [endoplasmic reticulum] <=> Losartan-E3174/ losartan-M6 [cytosol] | several | - | - | -
formation of losartan-N1-glucuronide in hepatocytes | UDP-glucuronate + Losartan => UDP + Losartan-N1-glucuronide | endoplasmic reticulum | 2.4.1.17 | UGT1A10 | 18378273
LSTN1GLUCitr | Losartan-N1-glucuronide [cytosol] <=> Losartan-N1-glucuronide [endoplasmic reticulum] | several | - | - | -
oxidation of losartan to Losartan-M1 in hepatocytes | H+ + NADPH + O2 + Losartan => H2O + NADP+ + Losartan-M1 | endoplasmic reticulum | 1.14.13.- | CYP2C9 or CYP3A4 | 16029066, 1352222, 18378273
LSTNM1itr | Losartan-M1 [cytosol] <=> Losartan-M1 [endoplasmic reticulum] | several | - | - | -
oxidation of losartan to Losartan-M2 in hepatocytes | H+ + NADPH + O2 + Losartan => H2O + NADP+ + Losartan-M2 | endoplasmic reticulum | 1.14.13.- | CYP2C9 or CYP3A4 | 16029066, 1352222, 18378273
LSTNM2itr | Losartan-M2 [cytosol] <=> Losartan-M2 [endoplasmic reticulum] | several | - | - | -
oxidation of losartan to Losartan-M5 in hepatocytes | H+ + NADPH + O2 + Losartan => H2O + NADP+ + Losartan-M5 | endoplasmic reticulum | 1.14.13.- | CYP2C9 or CYP3A4 | 16029066, 1352222, 18378273
LSTNM5itr | Losartan-M5 [cytosol] <=> Losartan-M5 [endoplasmic reticulum] | several | - | - | -
UDP glucuronosyltransferase (Losartan) | UDP-glucuronate + Losartan => UDP + Losartan-N2-glucuronide / Losartan-M7 | endoplasmic reticulum | 2.4.1.17 | UGT2B7 or UGT2B17 or UGT1A9 or UGT1A1 or UGT1A8 or UGT1A10 or UGT1A3 or UGT1A7 or UGT1A4 | 16029066, 1352222, 18378273
LSTNM7itr | Losartan-N2-glucuronide / Losartan-M7 [endoplasmic reticulum] <=> Losartan-N2-glucuronide / Losartan-M7 [cytosol] | several | - | - | -
uptake of Losartan-N2-glucuronide / Losartan-M7 into hepatocytes via diffusion | Losartan-N2-glucuronide / Losartan-M7 [extracellular] <=> Losartan-N2-glucuronide / Losartan-M7 [cytosol] | several | - | - | 16029066
efflux of Losartan-N1-glucuronide into hepatic vein | Losartan-N1-glucuronide [cytosol] <=> Losartan-N1-glucuronide [extracellular] | several | - | - | 9918907, 16029066, 9518174, 1352222
efflux of Losartan-M1 into hepatic vein | Losartan-M1 [cytosol] <=> Losartan-M1 [extracellular] | several | - | - | 9918907, 16029066, 9518174, 1352222
efflux of Losartan-M2 into hepatic vein | Losartan-M2 [cytosol] <=> Losartan-M2 [extracellular] | several | - | - | 9918907, 16029066, 9518174, 1352222
efflux of Losartan-M4 (glucuronide derivative) into hepatic vein | Losartan-M4 (glucuronide derivative) [cytosol] <=> Losartan-M4 (glucuronide derivative) [extracellular] | several | - | - | 9918907, 16029066, 9518174, 1352222
efflux of Losartan-M5 into hepatic vein | Losartan-M5 [cytosol] <=> Losartan-M5 [extracellular] | several | - | - | 9918907, 16029066, 9518174, 1352222
efflux of N-desmethyl-rosuvastatin into bile | ATP [cytosol] + H2O [cytosol] + N-desmethyl-rosuvastatin [cytosol] => ADP [cytosol] + H+ [cytosol] + Pi [cytosol] + N-desmethyl-rosuvastatin [extracellular] | several | 7.6.2.2 | ABCG2 | -
oxidation of nifepine to nitropyridine metabolite in hepatocytes | NADP+ + nifedipine => H+ + NADPH + Nitropyridine metabolite of nifedipine | cytosol | - | - | 3203042, 12814972, 3609112
exit of nitropyridine metabolite of nifedipine into portal vein | Nitropyridine metabolite of nifedipine [cytosol] <=> Nitropyridine metabolite of nifedipine [extracellular] | several | - | - | 3203042
NFDNPYitr | Nitropyridine metabolite of nifedipine [cytosol] <=> Nitropyridine metabolite of nifedipine [endoplasmic reticulum] | several | - | - | -
demethylation of nitropyridine metabolite of nifedipine in hepatocytes | SAH + Nitropyridine metabolite of nifedipine => SAM + acid metabolite of nifedipine | endoplasmic reticulum | - | - | 3203042, 12814972, 3609112
oxidation of acid metabolite of nifedipine in hepatocytes | H+ + NADPH + O2 + acid metabolite of nifedipine => H2O + NADP+ + hydroxy metabolite of nifedipine | endoplasmic reticulum | 1.14.13.-, 1.14.14.1 | CYP3A5 or CYP3A4 | 3203042, 12814972, 3609112
NFDOHitr | hydroxy metabolite of nifedipine [endoplasmic reticulum] <=> hydroxy metabolite of nifedipine [cytosol] | several | - | - | -
lactonization of hydroxy metabolite of nifedipine in hepatocytes | H+ + hydroxy metabolite of nifedipine <=> H2O + lactone form of nifedipine | cytosol | - | - | 3203042, 12814972, 3609112
exit of lactone form of nifedipine into portal vein | lactone form of nifedipine [cytosol] <=> lactone form of nifedipine [extracellular] | several | - | - | 3203042
exit of hydroxy metabolite of nifedipine into portal vein | hydroxy metabolite of nifedipine [cytosol] <=> hydroxy metabolite of nifedipine [extracellular] | several | - | - | 3203042
NFDACitr | acid metabolite of nifedipine [endoplasmic reticulum] <=> acid metabolite of nifedipine [cytosol] | several | - | - | -
exit of acid metabolite of nifedipine into portal vein | acid metabolite of nifedipine [cytosol] <=> acid metabolite of nifedipine [extracellular] | several | - | - | 3203042
efflux of pitavastatin-M3 into bile | ATP [cytosol] + H2O [cytosol] + pitavastatin-M3 [cytosol] => ADP [cytosol] + H+ [cytosol] + Pi [cytosol] + pitavastatin-M3 [extracellular] | several | 7.6.2.2 | ABCG2 | -
efflux of rosuvastatin-5S-lactone into bile | ATP [cytosol] + H2O [cytosol] + rosuvastatin-5S-lactone [cytosol] => ADP [cytosol] + H+ [cytosol] + Pi [cytosol] + rosuvastatin-5S-lactone [extracellular] | several | 7.6.2.2 | ABCG2 | -
conversion of lactone to open acid form of rosuvastatin | H2O + rosuvastatin-5S-lactone => H+ + rosuvastatin | cytosol | 3.1.1.81 | PON3 | 14693307, 11256847, 22108655, 11950779, 15801541
efflux of thiomethyl-sulphoxide-acetaminophen-glucuronide into hepatic vein | ATP [cytosol] + H2O [cytosol] + thiomethyl-sulphoxide-acetaminophen-glucuronide [cytosol] => ADP [cytosol] + H+ [cytosol] + Pi [cytosol] + thiomethyl-sulphoxide-acetaminophen-glucuronide [extracellular] | several | - | - | 1026559, 11215692
3OHACMPitr | 3-hydroxy-acetaminophen [cytosol] <=> 3-hydroxy-acetaminophen [endoplasmic reticulum] | several | - | - | -
AM1ACCSitr | AM1Ac (cyclosporine) [cytosol] <=> AM1Ac (cyclosporine) [endoplasmic reticulum] | several | - | - | -
AM1CGLCitr | AM1c-glucuronide (cyclosporine) [cytosol] <=> AM1c-glucuronide (cyclosporine) [endoplasmic reticulum] | several | - | - | -
EPOXTACitr | 31-O-Desmethyl,19-Hydroxy,37, 39-Epoxy-tacrolimus [cytosol] <=> 31-O-Desmethyl,19-Hydroxy,37, 39-Epoxy-tacrolimus [endoplasmic reticulum] | several | - | - | -
FVSTETitr | des-isopropyl-dihydro-fluvastatin-tetranor [cytosol] <=> des-isopropyl-dihydro-fluvastatin-tetranor [endoplasmic reticulum] | several | - | - | -
glucuronidation of des-isopropyl-dihydro-fluvastatin-tetranor | UDP-glucuronate + des-isopropyl-dihydro-fluvastatin-tetranor => H+ + UDP + des-isopropyl-dihydro-fluvastatin-tetranor-glucuronide | endoplasmic reticulum | - | - | 8104114
FVSTETGLUitr | des-isopropyl-dihydro-fluvastatin-tetranor-glucuronide [cytosol] <=> des-isopropyl-dihydro-fluvastatin-tetranor-glucuronide [endoplasmic reticulum] | several | - | - | -
GTACMPitr | glucuronide-thiomethyl-acetaminophen conjugate [cytosol] <=> glucuronide-thiomethyl-acetaminophen conjugate [endoplasmic reticulum] | several | - | - | -
TSACMGLUCitr | thiomethyl-sulphoxide-acetaminophen-glucuronide [cytosol] <=> thiomethyl-sulphoxide-acetaminophen-glucuronide [endoplasmic reticulum] | several | - | - | -
H2O2itr | H2O2 [endoplasmic reticulum] <=> H2O2 [cytosol] | several | - | AQP11 or AQP8 | 31546170
UDPRIBc | H2O + NAD+ + UDP-glucuronate => CO2 + NADH + udp-ribose | cytosol | - | - | -
PAPSitr | PAPS [endoplasmic reticulum] <=> PAPS [cytosol] | several | - | - | -
sulphation of acetaminophen in hepatocytes | PAPS + acetaminophen/paracetamol => H+ + PAP + sulphate-conjugate-acetaminophen | cytosol | 2.8.2.1 | SULT1A1 | 2088871, 11535246, 9194521, 11215692
efflux of acetaminophen-sulphate into hepatic vein | ATP [cytosol] + H2O [cytosol] + sulphate-conjugate-acetaminophen [cytosol] => ADP [cytosol] + H+ [cytosol] + Pi [cytosol] + sulphate-conjugate-acetaminophen [extracellular] | several | - | ABCC3 or ABCC4 | 17640958
conjugation of cyclosporine with sulphate for excretion in hepatocytes | PAPS + cyclosporine => H+ + PAP + cyclosporine-sulphate | cytosol | - | - | 8361996
efflux of cyclosporine-sulphate into bile | ATP [cytosol] + H2O [cytosol] + cyclosporine-sulphate [cytosol] => ADP [cytosol] + H+ [cytosol] + Pi [cytosol] + cyclosporine-sulphate [extracellular] | several | - | - | 8361996, 8595701, 3276417, 1788988